# Metabolic pathways - Scedosporium apiospermum (part 4 of 8)
KEGG pathway sapo01100
Organism: Scedosporium apiospermum (Eukaryotes > Fungi > Ascomycetes > Sordariomycetes)
Derived from the reference map by orthology, which does not show that the pathway is active here.

## Heme biosynthesis, plants and bacteria, glutamate => heme (module M00121, partly present)
(8) Coproporphyrinogen III <=> Protoporphyrinogen IX. Coproporphyrinogen III + Oxygen <=> Protoporphyrinogen IX + 2 CO2 + 2 H2O (R03220, EC 1.3.3.3). Catalysed by coproporphyrinogen III oxidase: SAPIO_CDS7869.
(9) Protoporphyrinogen IX <=> Protoporphyrin. Protoporphyrinogen IX + 3 Oxygen <=> Protoporphyrin + 3 Hydrogen peroxide (R03222, EC 1.3.3.4). Catalysed by protoporphyrinogen/coproporphyrinogen III oxidase: SAPIO_CDS3694.
(10) Protoporphyrin <=> Heme. Reaction R00310. No gene is listed for this step.

## Riboflavin biosynthesis, fungi, GTP => riboflavin/FMN/FAD (module M00911, partly present)
(1) GTP <=> 2,5-Diamino-6-(5-phospho-D-ribosylamino)pyrimidin-4(3H)-one. GTP + 4 H2O <=> Formate + 2,5-Diamino-6-(5-phospho-D-ribosylamino)pyrimidin-4(3H)-one + 2 Orthophosphate (R00425, EC 3.5.4.25). Catalysed by GTP cyclohydrolase II: SAPIO_CDS2568.
(2) 2,5-Diamino-6-(5-phospho-D-ribosylamino)pyrimidin-4(3H)-one => 2,5-Diamino-6-(5-phospho-D-ribitylamino)pyrimidin-4(3H)-one. Reaction R09375 or R09376. No gene is listed for this step.
(3) 2,5-Diamino-6-(5-phospho-D-ribitylamino)pyrimidin-4(3H)-one <=> 5-Amino-6-(5'-phospho-D-ribitylamino)uracil. Reaction R09377. No gene is listed for this step.
(4) 5-Amino-6-(5'-phospho-D-ribitylamino)uracil <=> 5-Amino-6-(1-D-ribitylamino)uracil. Reaction R07280. No gene is listed for this step.
(5) New starting compound: D-Ribulose 5-phosphate <=> L-3,4-Dihydroxybutan-2-one 4-phosphate. D-Ribulose 5-phosphate <=> L-3,4-Dihydroxybutan-2-one 4-phosphate + Formate (R07281, EC 4.1.99.12). Catalysed by 3,4-dihydroxy 2-butanone 4-phosphate synthase: SAPIO_CDS9368.
(6) 5-Amino-6-(1-D-ribitylamino)uracil + L-3,4-Dihydroxybutan-2-one 4-phosphate <=> 6,7-Dimethyl-8-(D-ribityl)lumazine. Reaction R04457. No gene is listed for this step.
(7) 6,7-Dimethyl-8-(D-ribityl)lumazine <=> Riboflavin. 2 6,7-Dimethyl-8-(D-ribityl)lumazine <=> Riboflavin + 5-Amino-6-(1-D-ribitylamino)uracil (R00066, EC 2.5.1.9). Catalysed by riboflavin synthase: SAPIO_CDS3063.
(8) Riboflavin <=> FMN. ATP + Riboflavin <=> ADP + FMN (R00549, EC 2.7.1.26). Catalysed by riboflavin kinase: SAPIO_CDS8099.
(9) FMN <=> FAD. ATP + FMN <=> Diphosphate + FAD (R00161, EC 2.7.7.2). Catalysed by FAD synthetase: SAPIO_CDS8401.

## Thiamine biosynthesis, pyridoxal-5P => TMP/thiamine/TPP (module M00898, partly present)
(1) Glycine + NAD+ <=> ADP-5-ethyl-4-methylthiazole-2-carboxylate. NAD+ + Glycine + [Protein]-L-cysteine <=> ADP-5-ethyl-4-methylthiazole-2-carboxylate + Nicotinamide + [Protein]-dehydroalanine + 3 H2O (R10685, EC 2.4.2.60). Catalysed by cysteine-dependent adenosine diphosphate thiazole synthase: SAPIO_CDS2560.
(2) ADP-5-ethyl-4-methylthiazole-2-carboxylate <=> 2-(2-Carboxy-4-methylthiazol-5-yl)ethyl phosphate. Reaction R10711. No gene is listed for this step.
(3) New starting compound: Pyridoxal phosphate <=> 4-Amino-2-methyl-5-(phosphooxymethyl)pyrimidine. Pyridoxal phosphate + L-Histidine <=> 4-Amino-2-methyl-5-(phosphooxymethyl)pyrimidine (R10686). Catalysed by pyrimidine precursor biosynthesis enzyme: SAPIO_CDS4842.
(4) 4-Amino-2-methyl-5-(phosphooxymethyl)pyrimidine <=> 4-Amino-5-hydroxymethyl-2-methylpyrimidine diphosphate. ATP + 4-Amino-2-methyl-5-(phosphooxymethyl)pyrimidine <=> ADP + 4-Amino-5-hydroxymethyl-2-methylpyrimidine diphosphate (R04509, EC 2.7.4.7). Catalysed by hydroxymethylpyrimidine/phosphomethylpyrimidine kinase / thiaminase: SAPIO_CDS2124.
(5) 4-Amino-5-hydroxymethyl-2-methylpyrimidine diphosphate + 2-(2-Carboxy-4-methylthiazol-5-yl)ethyl phosphate <=> Thiamin monophosphate. 4-Amino-5-hydroxymethyl-2-methylpyrimidine diphosphate + 2-(2-Carboxy-4-methylthiazol-5-yl)ethyl phosphate <=> Thiamin monophosphate + Diphosphate + CO2 (R10712, EC 2.5.1.3). Catalysed by thiamine-phosphate diphosphorylase / hydroxyethylthiazole kinase: SAPIO_CDS2971.
(6) Thiamin monophosphate <=> Thiamine. Thiamin monophosphate + H2O <=> Thiamine + Orthophosphate (R02135, EC 3.1.3.1, 3.1.3.2). Catalysed by alkaline phosphatase: SAPIO_CDS2133; low molecular weight phosphotyrosine protein phosphatase: SAPIO_CDS2688.
(7) Thiamine <=> Thiamin diphosphate. Reaction R00619. No gene is listed for this step.

## Ornithine-ammonia cycle (module M00978, partly present)
(1) Ammonia <=> L-Glutamine. ATP + L-Glutamate + Ammonia <=> ADP + Orthophosphate + L-Glutamine (R00253, EC 6.3.1.2). Catalysed by glutamine synthetase: SAPIO_CDS10143, SAPIO_CDS2633, SAPIO_CDS8048.
(2) L-Glutamine <=> Carbamoyl phosphate. 2 ATP + L-Glutamine + HCO3- + H2O <=> 2 ADP + Orthophosphate + L-Glutamate + Carbamoyl phosphate (R00575, EC 6.3.5.5). Catalysed by carbamoyl-phosphate synthase large subunit: SAPIO_CDS3402; carbamoyl-phosphate synthase small subunit: SAPIO_CDS7296; carbamoyl-phosphate synthase / aspartate carbamoyltransferase: SAPIO_CDS7513.
(3) Carbamoyl phosphate <=> L-Citrulline. Reaction R01398 (SAPIO_CDS2847), as in step 1 of module M00844.
(4) L-Citrulline <=> N-(L-Arginino)succinate. Reaction R01954 (SAPIO_CDS0754), as in step 2 of module M00844.
(5) N-(L-Arginino)succinate <=> L-Arginine. Reaction R01086 (SAPIO_CDS5679, SAPIO_CDS8681), as in step 3 of module M00844.
(6) L-Arginine <=> CO2 + Ammonia. Reaction R13308. No gene is listed for this step.

## Ornithine biosynthesis, glutamate => ornithine (module M00028, partly present)
(1) L-Glutamate <=> N-Acetyl-L-glutamate. Acetyl-CoA + L-Glutamate <=> CoA + N-Acetyl-L-glutamate (R00259, EC 2.3.1.1). Catalysed by amino-acid N-acetyltransferase: SAPIO_CDS6989; glutamate N-acetyltransferase / amino-acid N-acetyltransferase: SAPIO_CDS9692.
(2) N-Acetyl-L-glutamate <=> N-Acetyl-L-glutamate 5-phosphate. Reaction R02649. No gene is listed for this step.
(3) N-Acetyl-L-glutamate 5-phosphate <=> N-Acetyl-L-glutamate 5-semialdehyde. Reaction R03443. No gene is listed for this step.
(4) N-Acetyl-L-glutamate 5-semialdehyde <=> N-Acetylornithine. N-Acetylornithine + 2-Oxoglutarate <=> N-Acetyl-L-glutamate 5-semialdehyde + L-Glutamate (R02283, EC 2.6.1.11). Catalysed by acetylornithine aminotransferase: SAPIO_CDS0911.
(5) N-Acetylornithine <=> L-Ornithine. N-Acetylornithine + H2O <=> Acetate + L-Ornithine (R00669, EC 3.5.1.16). Catalysed by acetylornithine deacetylase: SAPIO_CDS0657, SAPIO_CDS6421. Alternatively: N-Acetylornithine + L-Glutamate <=> L-Ornithine + N-Acetyl-L-glutamate (R02282, EC 2.3.1.35). Catalysed by glutamate N-acetyltransferase / amino-acid N-acetyltransferase: SAPIO_CDS9692.

## Ascorbate biosynthesis, animals, glucose-1P => ascorbate (module M00129, partly present)
(1) D-Glucose 1-phosphate <=> UDP-glucose. Reaction R00289 (SAPIO_CDS3470), as in step 3 of module M00549.
(2) UDP-glucose <=> UDP-glucuronate. UDP-glucose + H2O + 2 NAD+ <=> UDP-glucuronate + 2 NADH + 2 H+ (R00286, EC 1.1.1.22). Catalysed by UDPglucose 6-dehydrogenase: SAPIO_CDS1482.
(3) UDP-glucuronate <=> beta-D-Glucuronoside. Reaction R01383. No gene is listed for this step.
(4) beta-D-Glucuronoside <=> D-Glucuronate. Reaction R01478. No gene is listed for this step.
(5) D-Glucuronate <=> L-Gulonate. L-Gulonate + NADP+ <=> D-Glucuronate + NADPH + H+ (R01481, EC 1.1.1.2). Catalysed by alcohol dehydrogenase (NADP+): SAPIO_CDS5988, SAPIO_CDS6399, SAPIO_CDS7828.
(6) L-Gulonate <=> L-Gulono-1,4-lactone. L-Gulono-1,4-lactone + H2O <=> L-Gulonate (R02933, EC 3.1.1.17). Catalysed by gluconolactonase: SAPIO_CDS4844.
(7) L-Gulono-1,4-lactone => Ascorbate. Reaction R03184 then R00647 or R10053. No gene is listed for this step.

## Tyrosine degradation, tyrosine => homogentisate (module M00044, partly present)
(1) L-Tyrosine <=> 3-(4-Hydroxyphenyl)pyruvate. Reaction R00734 (SAPIO_CDS8356, SAPIO_CDS0338, SAPIO_CDS3624, SAPIO_CDS9764, SAPIO_CDS7856), as in step 3 of module M00025.
(2) 3-(4-Hydroxyphenyl)pyruvate <=> Homogentisate. 3-(4-Hydroxyphenyl)pyruvate + Oxygen <=> Homogentisate + CO2 (R02521, EC 1.13.11.27). Catalysed by 4-hydroxyphenylpyruvate dioxygenase: SAPIO_CDS6381.
(3) Homogentisate <=> 4-Maleylacetoacetate. Homogentisate + Oxygen <=> 4-Maleylacetoacetate (R02519, EC 1.13.11.5). Catalysed by homogentisate 1,2-dioxygenase: SAPIO_CDS10917, SAPIO_CDS1219, SAPIO_CDS5012, SAPIO_CDS6382, SAPIO_CDS6861, SAPIO_CDS6868.
(4) 4-Maleylacetoacetate <=> 4-Fumarylacetoacetate. Reaction R03181. No gene is listed for this step.
(5) 4-Fumarylacetoacetate <=> Acetoacetate + Fumarate. Acetoacetate + Fumarate <=> 4-Fumarylacetoacetate + H2O (R01364, EC 3.7.1.2). Catalysed by fumarylacetoacetase: SAPIO_CDS10912, SAPIO_CDS1949, SAPIO_CDS4762, SAPIO_CDS6573.

## Pantothenate biosynthesis, valine/L-aspartate => pantothenate (module M00119, partly present)
(1) L-Valine <=> 3-Methyl-2-oxobutanoic acid. Reaction R01214 (SAPIO_CDS0767, SAPIO_CDS0809, SAPIO_CDS8614, SAPIO_CDS9287), as in step 5 of module M00019.
(2) 3-Methyl-2-oxobutanoic acid <=> 2-Dehydropantoate. 5,10-Methylenetetrahydrofolate + 3-Methyl-2-oxobutanoic acid + H2O <=> Tetrahydrofolate + 2-Dehydropantoate (R01226, EC 2.1.2.11). Catalysed by 3-methyl-2-oxobutanoate hydroxymethyltransferase: SAPIO_CDS5431.
(3) 2-Dehydropantoate <=> (R)-Pantoate. (R)-Pantoate + NADP+ <=> 2-Dehydropantoate + NADPH + H+ (R02472, EC 1.1.1.169). Catalysed by 2-dehydropantoate 2-reductase: SAPIO_CDS10890, SAPIO_CDS3805.
(4) New starting compound: L-Aspartate <=> beta-Alanine. L-Aspartate <=> beta-Alanine + CO2 (R00489, EC 4.1.1.15). Catalysed by glutamate decarboxylase: SAPIO_CDS0908, SAPIO_CDS4462.
(5) (R)-Pantoate + beta-Alanine <=> Pantothenate. Reaction R02473. No gene is listed for this step.

## Purine degradation, xanthine => urea (module M00546, partly present)
(1) Xanthine <=> Urate. Reaction R02103 (SAPIO_CDS0916), as in step 7 of module M00958. Alternatively: Reaction R02107 (SAPIO_CDS0916), as in step 7 of module M00958.
(2) Urate <=> 5-Hydroxyisourate. Urate + Oxygen + H2O <=> 5-Hydroxyisourate + Hydrogen peroxide (R02106, EC 1.7.3.3). Catalysed by urate oxidase: SAPIO_CDS2119.
(3) 5-Hydroxyisourate <=> 5-Hydroxy-2-oxo-4-ureido-2,5-dihydro-1H-imidazole-5-carboxylate. Reaction R06601. No gene is listed for this step.
(4) 5-Hydroxy-2-oxo-4-ureido-2,5-dihydro-1H-imidazole-5-carboxylate <=> (S)-Allantoin. Reaction R06604. No gene is listed for this step.
(5) (S)-Allantoin <=> Allantoate. Reaction R02425. No gene is listed for this step.
(6) Allantoate <=> Urea. Allantoate + H2O <=> (S)-Ureidoglycolate + Urea (R02422, EC 3.5.3.4). Catalysed by allantoicase: SAPIO_CDS5142.

## Methionine degradation (module M00035, partly present)
(1) L-Methionine <=> S-Adenosyl-L-methionine. Reaction R00177 (SAPIO_CDS8976), as in step 1 of module M00034.
(2) S-Adenosyl-L-methionine <=> S-Adenosyl-L-homocysteine. Reaction R04858. No gene is listed for this step.
(3) S-Adenosyl-L-homocysteine <=> L-Homocysteine. S-Adenosyl-L-homocysteine + H2O <=> Adenosine + L-Homocysteine (R00192, EC 3.13.2.1). Catalysed by adenosylhomocysteinase: SAPIO_CDS0052.
(4) L-Serine + L-Homocysteine <=> L-Cystathionine. L-Serine + L-Homocysteine <=> L-Cystathionine + H2O (R01290, EC 4.2.1.22). Catalysed by cystathionine beta-synthase: SAPIO_CDS1711.

## Inositol phosphate metabolism, PI=> PIP2 => Ins(1,4,5)P3 => Ins(1,3,4,5)P4 (module M00130, partly present)
(1) 1-Phosphatidyl-D-myo-inositol <=> 1-Phosphatidyl-1D-myo-inositol 4-phosphate. ATP + 1-Phosphatidyl-D-myo-inositol <=> ADP + 1-Phosphatidyl-1D-myo-inositol 4-phosphate (R03361, EC 2.7.1.67). Catalysed by phosphatidylinositol 4-kinase A: SAPIO_CDS5063; phosphatidylinositol 4-kinase type 2: SAPIO_CDS7124; phosphatidylinositol 4-kinase B: SAPIO_CDS7714.
(2) 1-Phosphatidyl-1D-myo-inositol 4-phosphate <=> 1-Phosphatidyl-D-myo-inositol 4,5-bisphosphate. ATP + 1-Phosphatidyl-1D-myo-inositol 4-phosphate <=> ADP + 1-Phosphatidyl-D-myo-inositol 4,5-bisphosphate (R03469, EC 2.7.1.68). Catalysed by 1-phosphatidylinositol-4-phosphate 5-kinase: SAPIO_CDS3814.
(3) 1-Phosphatidyl-D-myo-inositol 4,5-bisphosphate <=> D-myo-Inositol 1,4,5-trisphosphate. 1-Phosphatidyl-D-myo-inositol 4,5-bisphosphate + H2O <=> D-myo-Inositol 1,4,5-trisphosphate + 1,2-Diacyl-sn-glycerol (R03435, EC 3.1.4.11). Catalysed by phosphatidylinositol phospholipase C, delta: SAPIO_CDS9918.
(4) D-myo-Inositol 1,4,5-trisphosphate <=> 1D-myo-Inositol 1,3,4,5-tetrakisphosphate. Reaction R03433. No gene is listed for this step.

## Glycine cleavage system (module M00621, partly present)
(1) Glycine + Lipoylprotein <=> [Protein]-S8-aminomethyldihydrolipoyllysine + CO2 (R03425, EC 1.4.4.2). Catalysed by glycine cleavage system P protein (glycine dehydrogenase): SAPIO_CDS10121.
(2) [Protein]-S8-aminomethyldihydrolipoyllysine + Tetrahydrofolate <=> Dihydrolipoylprotein + 5,10-Methylenetetrahydrofolate + Ammonia. Reaction R04125. No gene is listed for this step.
(3) Dihydrolipoylprotein <=> Lipoylprotein. Dihydrolipoylprotein + NAD+ <=> Lipoylprotein + NADH + H+ (R03815, EC 1.8.1.4). Catalysed by dihydrolipoyl dehydrogenase: SAPIO_CDS4534.
(4) From the substrate of step 2: Glycine + Tetrahydrofolate <=> Ammonia + 5,10-Methylenetetrahydrofolate. Reaction R01221 (SAPIO_CDS10121, SAPIO_CDS4534, SAPIO_CDS4050), as in step 10 of module M00532.

## Leucine biosynthesis, 2-oxoisovalerate => 2-oxoisocaproate (module M00432, partly present)
(1) 3-Methyl-2-oxobutanoic acid + Acetyl-CoA <=> alpha-Isopropylmalate. alpha-Isopropylmalate + CoA <=> Acetyl-CoA + 3-Methyl-2-oxobutanoic acid + H2O (R01213, EC 2.3.3.13). Catalysed by 2-isopropylmalate synthase: SAPIO_CDS1604.
(2) alpha-Isopropylmalate => (2R,3S)-3-Isopropylmalate. alpha-Isopropylmalate <=> 2-Isopropylmaleate + H2O (R03968, EC 4.2.1.33). Catalysed by 3-isopropylmalate dehydratase: SAPIO_CDS7042. Then: (2R,3S)-3-Isopropylmalate <=> 2-Isopropylmaleate + H2O (R04001, EC 4.2.1.33). Catalysed by 3-isopropylmalate dehydratase: SAPIO_CDS7042.
(3) (2R,3S)-3-Isopropylmalate <=> 4-Methyl-2-oxopentanoate. Reaction R04426 then R01652. No gene is listed for this step.

## Keratan sulfate degradation (module M00079, partly present)
(1) Keratan sulfate <=> (Gal)2 (GlcNAc)2 (S)3. Reaction R07805. No gene is listed for this step.
(2) (Gal)2 (GlcNAc)2 (S)3 <=> (Gal)2 (GlcNAc)2 (S)2. Reaction R07806. No gene is listed for this step.
(3) (Gal)2 (GlcNAc)2 (S)2 <=> (Gal)1 (GlcNAc)2 (S)2. Reaction R07807. No gene is listed for this step.
(4) (Gal)1 (GlcNAc)2 (S)2 <=> (Gal)1 (GlcNAc)2 (S)1. G13073 + H2O <=> G13074 + Sulfate (R07808, EC 3.1.6.14). Catalysed by N-acetylglucosamine-6-sulfatase: SAPIO_CDS1612.
(5) (Gal)1 (GlcNAc)2 (S)1 <=> (Gal)1 (GlcNAc)1 (S)1. G13074 + H2O <=> G01391 + N-Acetyl-D-glucosamine (R07809, EC 3.2.1.52). Catalysed by hexosaminidase: SAPIO_CDS3622.
  Alternative to steps 4-5: (Gal)1 (GlcNAc)2 (S)2 <=> (Gal)1 (GlcNAc)1 (S)1. G13073 + H2O <=> G01391 + N-Acetyl-D-glucosamine 6-sulfate (R07810, EC 3.2.1.52). Catalysed by hexosaminidase: SAPIO_CDS3622.

## Betaine degradation, bacteria, betaine => pyruvate (module M00975, partly present)
(1) Betaine <=> N,N-Dimethylglycine. Reaction R13016. No gene is listed for this step.
(2) N,N-Dimethylglycine <=> Sarcosine. Reaction R01564 or R01565 or R13028. No gene is listed for this step.
(3) Sarcosine <=> Glycine. Sarcosine + H2O + Oxygen <=> Glycine + Formaldehyde + Hydrogen peroxide (R00610, EC 1.5.3.1). Catalysed by sarcosine oxidase / L-pipecolate oxidase: SAPIO_CDS4475, SAPIO_CDS4982.
(4) Glycine <=> L-Serine. Reaction R00945 (SAPIO_CDS5029, SAPIO_CDS6322, SAPIO_CDS8538), as in step 1 of module M00141.
(5) L-Serine <=> Pyruvate. L-Serine <=> Pyruvate + Ammonia (R00220, EC 4.3.1.17, 4.3.1.19). Catalysed by threonine dehydratase: SAPIO_CDS10600, SAPIO_CDS7642; L-serine/L-threonine ammonia-lyase: SAPIO_CDS9540.

## Proline metabolism (module M00972, partly present)
(1) L-Ornithine <=> L-Glutamate 5-semialdehyde. L-Ornithine + 2-Oxoglutarate <=> L-Glutamate 5-semialdehyde + L-Glutamate (R00667, EC 2.6.1.13). Catalysed by ornithine--oxo-acid transaminase: SAPIO_CDS1881, SAPIO_CDS7784, SAPIO_CDS9229.
(2) L-Glutamate 5-semialdehyde <=> (S)-1-Pyrroline-5-carboxylate. L-Glutamate 5-semialdehyde <=> (S)-1-Pyrroline-5-carboxylate + H2O (R03314). Non-enzymatic.
(3) (S)-1-Pyrroline-5-carboxylate <=> L-Proline. L-Proline + NAD+ <=> (S)-1-Pyrroline-5-carboxylate + NADH + H+ (R01248, EC 1.5.1.2). Catalysed by pyrroline-5-carboxylate reductase: SAPIO_CDS4738. Alternatively: Reaction R01251 (SAPIO_CDS4738), as in step 4 of module M00015.
(4) L-Proline <=> (S)-1-Pyrroline-5-carboxylate. Reaction R01253. No gene is listed for this step.

## GPI-anchor remodeling (module M00983, partly present)
(1) C22970 <=> C22971. C22970 + H2O <=> C22971 + Hexadecanoic acid (R13398, EC 3.-.-.-). Catalysed by GPI inositol-deacylase: SAPIO_CDS0842.
(2) C22971 <=> C22963. C22971 + H2O <=> C22963 + Ethanolamine phosphate (R13399, EC 3.1.-.-). Catalysed by ethanolamine phosphate phosphodiesterase: SAPIO_CDS6165.
(3) C22963 <=> C22964. C22963 + H2O <=> C22964 + Unsaturated fatty acid (R13394, EC 3.1.1.-). Catalysed by post-GPI attachment to proteins factor 3: SAPIO_CDS3081.
(4) C22964 <=> C22965. Reaction R13396. No gene is listed for this step.

## Serine biosynthesis, glycerate-3P => serine (module M00020, partly present)
(1) 3-Phospho-D-glycerate <=> 3-Phosphonooxypyruvate. 3-Phospho-D-glycerate + NAD+ <=> 3-Phosphonooxypyruvate + NADH + H+ (R01513, EC 1.1.1.95). Catalysed by D-3-phosphoglycerate dehydrogenase / 2-oxoglutarate reductase: SAPIO_CDS10385, SAPIO_CDS8126.
(2) 3-Phosphonooxypyruvate <=> O-Phospho-L-serine. O-Phospho-L-serine + 2-Oxoglutarate <=> 3-Phosphonooxypyruvate + L-Glutamate (R04173, EC 2.6.1.52). Catalysed by phosphoserine aminotransferase: SAPIO_CDS4483.
(3) O-Phospho-L-serine <=> L-Serine. Reaction R00582. No gene is listed for this step.

## C10-C20 isoprenoid biosynthesis, bacteria (module M00364, partly present)
(1) Dimethylallyl diphosphate + Isopentenyl diphosphate <=> Geranyl diphosphate. Dimethylallyl diphosphate + Isopentenyl diphosphate <=> Diphosphate + Geranyl diphosphate (R01658, EC 2.5.1.1). Catalysed by farnesyl diphosphate synthase: SAPIO_CDS8848.
(2) Geranyl diphosphate + Isopentenyl diphosphate <=> trans,trans-Farnesyl diphosphate. Geranyl diphosphate + Isopentenyl diphosphate <=> Diphosphate + trans,trans-Farnesyl diphosphate (R02003, EC 2.5.1.10). Catalysed by farnesyl diphosphate synthase: SAPIO_CDS8848.
(3) trans,trans-Farnesyl diphosphate + Isopentenyl diphosphate <=> Geranylgeranyl diphosphate. Reaction R02061. No gene is listed for this step.

## Catecholamine biosynthesis, tyrosine => dopamine => noradrenaline => adrenaline (module M00042, partly present)
(1) L-Tyrosine <=> 3,4-Dihydroxy-L-phenylalanine. L-Tyrosine + Oxygen <=> 3,4-Dihydroxy-L-phenylalanine + H2O (R00731, EC 1.14.18.1). Catalysed by tyrosinase: SAPIO_CDS0763, SAPIO_CDS0817, SAPIO_CDS10283, SAPIO_CDS10337, SAPIO_CDS1849, SAPIO_CDS2486, SAPIO_CDS4183, SAPIO_CDS4560, SAPIO_CDS4594, SAPIO_CDS5307, SAPIO_CDS5719, SAPIO_CDS5814, SAPIO_CDS6610, SAPIO_CDS6711.
(2) 3,4-Dihydroxy-L-phenylalanine <=> Dopamine. 3,4-Dihydroxy-L-phenylalanine <=> Dopamine + CO2 (R02080, EC 4.1.1.28). Catalysed by aromatic-L-amino-acid/L-tryptophan decarboxylase: SAPIO_CDS7248.
(3) Dopamine <=> L-Noradrenaline. Reaction R02535. No gene is listed for this step.
(4) L-Noradrenaline <=> L-Adrenaline. Reaction R02533. No gene is listed for this step.

## Galacturonate degradation, fungi, galacturonate => glycerol (module M00630, partly present)
(1) D-Galacturonate <=> L-Galactonate. Reaction R07676 or R10565. No gene is listed for this step.
(2) L-Galactonate <=> 2-Dehydro-3-deoxy-L-galactonate. L-Galactonate <=> 2-Dehydro-3-deoxy-L-galactonate + H2O (R10532, EC 4.2.1.146). Catalysed by L-galactonate dehydratase: SAPIO_CDS5438, SAPIO_CDS6402.
(3) 2-Dehydro-3-deoxy-L-galactonate <=> L-Glyceraldehyde. Reaction R10550. No gene is listed for this step.
(4) L-Glyceraldehyde <=> Glycerol. L-Glyceraldehyde + NADPH + H+ <=> Glycerol + NADP+ (R10563, EC 1.1.1.372). Catalysed by L-glyceraldehyde reductase: SAPIO_CDS9455.

## Phosphatidylcholine (PC) biosynthesis, choline => PC (module M00090, partly present)
(1) Choline <=> Choline phosphate. ATP + Choline <=> ADP + Choline phosphate (R01021, EC 2.7.1.32). Catalysed by choline kinase: SAPIO_CDS10074.
(2) Choline phosphate <=> CDP-choline. CTP + Choline phosphate <=> Diphosphate + CDP-choline (R01890, EC 2.7.7.15). Catalysed by choline-phosphate cytidylyltransferase: SAPIO_CDS2619.
(3) CDP-choline <=> Phosphatidylcholine. Reaction R01321. No gene is listed for this step.

## Phosphatidylethanolamine (PE) biosynthesis, ethanolamine => PE (module M00092, partly present)
(1) Ethanolamine <=> Ethanolamine phosphate. ATP + Ethanolamine <=> ADP + Ethanolamine phosphate (R01468, EC 2.7.1.82). Catalysed by ethanolamine kinase: SAPIO_CDS6790.
(2) Ethanolamine phosphate <=> CDP-ethanolamine. Reaction R02038. No gene is listed for this step.
(3) CDP-ethanolamine <=> Phosphatidylethanolamine. CDP-ethanolamine + 1,2-Diacyl-sn-glycerol <=> CMP + Phosphatidylethanolamine (R02057, EC 2.7.8.1). Catalysed by ethanolaminephosphotransferase: SAPIO_CDS5139, SAPIO_CDS5479.

## Lipoic acid biosynthesis, plants and bacteria, octanoyl-ACP => dihydrolipoyl-E2/H (module M00881, partly present)
(1) Octanoyl-[acp] <=> [Lipoyl-carrier protein E2]-N6-octanoyl-L-lysine. Reaction R12427. No gene is listed for this step.
(2) [Lipoyl-carrier protein E2]-N6-octanoyl-L-lysine <=> Enzyme N6-(dihydrolipoyl)lysine. [Lipoyl-carrier protein E2]-N6-octanoyl-L-lysine + [Fe-S] cluster scaffold protein carrying a [4Fe-4S]2+ cluster + 2 S-Adenosyl-L-methionine + 2 Reduced [2Fe-2S] ferredoxin + 8 H+ <=> Enzyme N6-(dihydrolipoyl)lysine + [Fe-S] cluster scaffold protein + 2 Hydrogen sulfide + 4 Fe2+ + 2 L-Methionine + 2 5'-Deoxyadenosine + 2 Oxidized [2Fe-2S] ferredoxin (R12423, EC 2.8.1.8). Catalysed by lipoyl synthase: SAPIO_CDS10036.
(3) From the substrate of step 1: Octanoyl-[acp] <=> [Glycine cleavage system H]-N6-octanoyl-L-lysine. Reaction R12428. No gene is listed for this step.
(4) [Glycine cleavage system H]-N6-octanoyl-L-lysine <=> Dihydrolipoylprotein. [Glycine cleavage system H]-N6-octanoyl-L-lysine + [Fe-S] cluster scaffold protein carrying a [4Fe-4S]2+ cluster + 2 S-Adenosyl-L-methionine + 2 Reduced [2Fe-2S] ferredoxin + 8 H+ <=> Dihydrolipoylprotein + [Fe-S] cluster scaffold protein + 2 Hydrogen sulfide + 4 Fe2+ + 2 L-Methionine + 2 5'-Deoxyadenosine + 2 Oxidized [2Fe-2S] ferredoxin (R12424, EC 2.8.1.8). Catalysed by lipoyl synthase: SAPIO_CDS10036.

## Ergothioneine biosynthesis, fungi, histidine => ergothioneine (module M01061, partly present)
(1) L-Histidine <=> Hercynine. L-Histidine + 3 S-Adenosyl-L-methionine + H+ <=> Hercynine + 3 S-Adenosyl-L-homocysteine (R01169, EC 2.1.1.44). Catalysed by L-histidine Nalpha-methyltransferase / hercynylcysteine S-oxide synthase: SAPIO_CDS7015.
(2) Hercynine <=> S-(Hercyn-2-yl)-L-cysteine S-oxide. Hercynine + L-Cysteine + Oxygen <=> S-(Hercyn-2-yl)-L-cysteine S-oxide + H2O (R11014, EC 1.21.3.10). Catalysed by L-histidine Nalpha-methyltransferase / hercynylcysteine S-oxide synthase: SAPIO_CDS7015.
(3) S-(Hercyn-2-yl)-L-cysteine S-oxide <=> Ergothioneine. Reaction R11023. No gene is listed for this step.

## UDP-L-Rha biosynthesis, UDP-Glc => UDP-L-Rha (module M01021, partly present)
(1) UDP-glucose <=> UDP-4-dehydro-6-deoxy-D-glucose. Reaction R00293. No gene is listed for this step.
(2) UDP-4-dehydro-6-deoxy-D-glucose <=> UDP-4-keto-rhamnose (R08704, EC 1.1.1.-, 5.1.3.-). Catalysed by 3,5-epimerase/4-reductase: SAPIO_CDS7601.
(3) UDP-4-keto-rhamnose <=> UDP-L-rhamnose. UDP-4-keto-rhamnose + NADPH + H+ <=> UDP-L-rhamnose + NADP+ (R08705, EC 1.1.1.-). Catalysed by 3,5-epimerase/4-reductase: SAPIO_CDS7601.

## Neurosporaxanthin biosynthesis, fungi, lycopene => neurosporaxanthin (module M01042, partly present)
(1) Lycopene <=> 3,4-Dehydrolycopene. Reaction R07518. No gene is listed for this step.
(2) 3,4-Dehydrolycopene <=> Torulene. Reaction R10508. No gene is listed for this step.
(3) Torulene <=> 4'-Apo-beta,psi-caroten-4'-al. Torulene + Oxygen <=> 4'-Apo-beta,psi-caroten-4'-al + 3-Methyl-2-butenal (R09782, EC 1.13.11.59). Catalysed by torulene dioxygenase: SAPIO_CDS8504.
(4) 4'-Apo-beta,psi-caroten-4'-al <=> Neurosporaxanthin. 4'-Apo-beta,psi-caroten-4'-al + NAD+ + H2O <=> Neurosporaxanthin + NADH + H+ (R09783, EC 1.2.1.82). Catalysed by beta-apo-4'-carotenal oxygenase: SAPIO_CDS10721.

## Further reactions
  (25R)-3alpha,7alpha,12alpha-Trihydroxy-5beta-cholestan-26-oyl-CoA <=> (25S)-3alpha,7alpha,12alpha-Trihydroxy-5beta-cholestan-26-oyl-CoA (R08734, EC 5.1.99.4). Catalysed by alpha-methylacyl-CoA racemase: SAPIO_CDS9533.
  3alpha,7alpha,12alpha-Trihydroxy-5beta-24-oxocholestanoyl-CoA <=> Choloyl-CoA. Propanoyl-CoA + Choloyl-CoA <=> CoA + 3alpha,7alpha,12alpha-Trihydroxy-5beta-24-oxocholestanoyl-CoA (R03719, EC 2.3.1.176). Catalysed by sterol carrier protein 2: SAPIO_CDS6035.
  (25R)-3alpha,7alpha-Dihydroxy-5beta-cholestanoyl-CoA <=> (25S)-3alpha,7alpha-Dihydroxy-5beta-cholestanoyl-CoA (R08739, EC 5.1.99.4). Catalysed by alpha-methylacyl-CoA racemase: SAPIO_CDS9533.
  3alpha,7alpha-Dihydroxy-5beta-24-oxocholestanoyl-CoA <=> Chenodeoxycholoyl-CoA. Propanoyl-CoA + Chenodeoxycholoyl-CoA <=> CoA + 3alpha,7alpha-Dihydroxy-5beta-24-oxocholestanoyl-CoA (R04811, EC 2.3.1.176). Catalysed by sterol carrier protein 2: SAPIO_CDS6035.
  trans-Hex-2-enoyl-CoA <=> Hexanoyl-CoA. trans-Hex-2-enoyl-CoA + NADPH + H+ <=> Hexanoyl-CoA + NADP+ (R06985, EC 1.3.1.38). Catalysed by mitochondrial enoyl-[acyl-carrier protein] reductase / trans-2-enoyl-CoA reductase: SAPIO_CDS9890.
  trans-Oct-2-enoyl-CoA <=> Octanoyl-CoA. Octanoyl-CoA + NADP+ <=> trans-Oct-2-enoyl-CoA + NADPH + H+ (R03776, EC 1.3.1.38). Catalysed by mitochondrial enoyl-[acyl-carrier protein] reductase / trans-2-enoyl-CoA reductase: SAPIO_CDS9890.
  trans-Dec-2-enoyl-CoA <=> Decanoyl-CoA. Decanoyl-CoA + NADP+ <=> trans-Dec-2-enoyl-CoA + NADPH + H+ (R04753, EC 1.3.1.38). Catalysed by mitochondrial enoyl-[acyl-carrier protein] reductase / trans-2-enoyl-CoA reductase: SAPIO_CDS9890.
  2-trans-Dodecenoyl-CoA <=> Lauroyl-CoA. Lauroyl-CoA + NADP+ <=> 2-trans-Dodecenoyl-CoA + NADPH + H+ (R03856, EC 1.3.1.38). Catalysed by mitochondrial enoyl-[acyl-carrier protein] reductase / trans-2-enoyl-CoA reductase: SAPIO_CDS9890.
  trans-Tetradec-2-enoyl-CoA <=> Tetradecanoyl-CoA. Tetradecanoyl-CoA + NADP+ <=> trans-Tetradec-2-enoyl-CoA + NADPH + H+ (R03989, EC 1.3.1.38). Catalysed by mitochondrial enoyl-[acyl-carrier protein] reductase / trans-2-enoyl-CoA reductase: SAPIO_CDS9890.
  trans-Hexadec-2-enoyl-CoA <=> Palmitoyl-CoA. Palmitoyl-CoA + NADP+ <=> trans-Hexadec-2-enoyl-CoA + NADPH + H+ (R01278, EC 1.3.1.38). Catalysed by mitochondrial enoyl-[acyl-carrier protein] reductase / trans-2-enoyl-CoA reductase: SAPIO_CDS9890.
  Cycloartenol <=> 24-Methylidenecycloartanol. Cycloartenol + S-Adenosyl-L-methionine <=> 24-Methylidenecycloartanol + S-Adenosyl-L-homocysteine (R07481, EC 2.1.1.41). Catalysed by sterol 24-C-methyltransferase: SAPIO_CDS4855, SAPIO_CDS6557.
  Obtusifoliol <=> 4alpha-Methyl-5alpha-ergosta-8,14,24(28)-trien-3beta-ol. Obtusifoliol + 3 [Reduced NADPH---hemoprotein reductase] + 3 Oxygen <=> 4alpha-Methyl-5alpha-ergosta-8,14,24(28)-trien-3beta-ol + Formate + 3 [Oxidized NADPH---hemoprotein reductase] + 4 H2O (R05731, EC 1.14.14.154). Catalysed by sterol 14alpha-demethylase: SAPIO_CDS3145.
  4alpha-Methyl-5alpha-ergosta-8,14,24(28)-trien-3beta-ol <=> 4alpha-Methylfecosterol. 4alpha-Methyl-5alpha-ergosta-8,14,24(28)-trien-3beta-ol + NADPH + H+ <=> 4alpha-Methylfecosterol + NADP+ (R07483, EC 1.3.1.70). Catalysed by Delta14-sterol reductase: SAPIO_CDS5871.
  4alpha-Methylfecosterol <=> 24-Methylenelophenol (R07484, EC 5.3.3.5). Catalysed by cholestenol Delta-isomerase: SAPIO_CDS5322, SAPIO_CDS7724, SAPIO_CDS9047.
  Delta7-Avenasterol <=> 5-Dehydroavenasterol. Delta7-Avenasterol + 2 Ferrocytochrome b5 + Oxygen + 2 H+ <=> 5-Dehydroavenasterol + 2 Ferricytochrome b5 + 2 H2O (R07486, EC 1.14.19.20). Catalysed by Delta7-sterol 5-desaturase: SAPIO_CDS2999, SAPIO_CDS7892.
  3-Oxopropanoate <=> 3-Hydroxypropanoate. 3-Hydroxypropanoate + NADP+ <=> 3-Oxopropanoate + NADPH + H+ (R09289, EC 1.1.1.-). Catalysed by 3-hydroxy acid dehydrogenase / malonic semialdehyde reductase: SAPIO_CDS2407, SAPIO_CDS9300.
  (3S)-Citramalyl-CoA <=> Acetyl-CoA + Pyruvate (R00237, EC 4.1.3.25). Catalysed by (S)-citramalyl-CoA lyase: SAPIO_CDS3113.
  3-Oxo-OPC8-CoA <=> OPC6-CoA. OPC6-CoA + Acetyl-CoA <=> CoA + 3-Oxo-OPC8-CoA (R07891, EC 2.3.1.16). Catalysed by acetyl-CoA acyltransferase 1: SAPIO_CDS1549, SAPIO_CDS8093.
  3-Oxo-OPC6-CoA <=> OPC4-CoA. OPC4-CoA + Acetyl-CoA <=> CoA + 3-Oxo-OPC6-CoA (R07895, EC 2.3.1.16). Catalysed by acetyl-CoA acyltransferase 1: SAPIO_CDS1549, SAPIO_CDS8093.
  3-Oxo-OPC4-CoA <=> (+)-7-Isojasmonic acid CoA. (+)-7-Isojasmonic acid CoA + Acetyl-CoA <=> CoA + 3-Oxo-OPC4-CoA (R07899, EC 2.3.1.16). Catalysed by acetyl-CoA acyltransferase 1: SAPIO_CDS1549, SAPIO_CDS8093.
  4-Coumarate <=> p-Coumaroyl-CoA. ATP + 4-Coumarate + CoA <=> AMP + Diphosphate + p-Coumaroyl-CoA (R01616, EC 6.2.1.12). Catalysed by 4-coumarate--CoA ligase: SAPIO_CDS10652, SAPIO_CDS3684, SAPIO_CDS6546, SAPIO_CDS6856.
  Pyruvate <=> Oxaloacetate. ATP + Pyruvate + HCO3- <=> ADP + Orthophosphate + Oxaloacetate (R00344, EC 6.4.1.1). Catalysed by pyruvate carboxylase: SAPIO_CDS2380, SAPIO_CDS3574.
  Citrate <=> Acetyl-CoA. ATP + Citrate + CoA <=> ADP + Orthophosphate + Acetyl-CoA + Oxaloacetate (R00352, EC 2.3.3.8). Catalysed by ATP citrate (pro-S)-lyase: SAPIO_CDS0948, SAPIO_CDS0949.
  1'-Hydroxyversicolorone <=> Versiconal hemiacetal acetate. 1'-Hydroxyversicolorone + NADPH + H+ + Oxygen <=> Versiconal hemiacetal acetate + NADP+ + H2O (R10477). Catalysed by hydroxyversicolorone monooxygenase: SAPIO_CDS8254.
  Versiconal hemiacetal acetate <=> Versiconal. Versiconal hemiacetal acetate + H2O <=> Versiconal + Acetate (R10401, EC 3.1.1.94). Catalysed by versiconal hemiacetal acetate esterase: SAPIO_CDS0298, SAPIO_CDS8256.
  2-Oxoglutarate <=> L-Glutamate. L-Glutamate + NADP+ + H2O <=> 2-Oxoglutarate + Ammonia + NADPH + H+ (R00248, EC 1.4.1.4). Catalysed by glutamate dehydrogenase (NADP+): SAPIO_CDS10451.
  D-Erythrose 4-phosphate + Glycerone phosphate <=> Sedoheptulose 1,7-bisphosphate. Sedoheptulose 1,7-bisphosphate <=> Glycerone phosphate + D-Erythrose 4-phosphate (R01829, EC 4.1.2.13). Catalysed by fructose-bisphosphate aldolase, class II: SAPIO_CDS4847, SAPIO_CDS8665.
  Uroporphyrinogen III <=> Precorrin 2. 2 S-Adenosyl-L-methionine + Uroporphyrinogen III <=> 2 S-Adenosyl-L-homocysteine + Precorrin 2 (R03194, EC 2.1.1.107). Catalysed by uroporphyrin-III C-methyltransferase: SAPIO_CDS10148.
  Precorrin 2 <=> Sirohydrochlorin. Precorrin 2 + NAD+ <=> Sirohydrochlorin + NADH + H+ (R03947, EC 1.3.1.76). Catalysed by precorrin-2 dehydrogenase / sirohydrochlorin ferrochelatase: SAPIO_CDS1496.
  Dolichyl phosphate D-mannose + [Protein]-L-serine <=> (Man)1 (Ser/Thr)1. Dolichyl phosphate D-mannose + [Protein]-L-serine <=> Dolichyl phosphate + G13027 (R07620, EC 2.4.1.109). Catalysed by dolichyl-phosphate-mannose-protein mannosyltransferase: SAPIO_CDS3617, SAPIO_CDS5099, SAPIO_CDS5169.
  5-Oxopentanoate <=> Glutarate. 5-Oxopentanoate + NAD+ + H2O <=> Glutarate + NADH + H+ (R02401, EC 1.2.1.20). Catalysed by succinate-semialdehyde dehydrogenase / glutarate-semialdehyde dehydrogenase: SAPIO_CDS1432, SAPIO_CDS6297.
  Glutaryl-CoA <=> Crotonoyl-CoA. Glutaryl-CoA + Electron-transferring flavoprotein <=> Crotonoyl-CoA + Reduced electron-transferring flavoprotein + CO2 (R02488, EC 1.3.8.6). Catalysed by glutaryl-CoA dehydrogenase: SAPIO_CDS3815.
  3-Ketoglutaryl-[acp] methyl ester <=> 3-Hydroxyglutaryl-[acp] methyl ester. 3-Ketoglutaryl-[acp] methyl ester + NADPH + H+ <=> 3-Hydroxyglutaryl-[acp] methyl ester + NADP+ (R10116, EC 1.1.1.100). Catalysed by 3-oxoacyl-[acyl-carrier protein] reductase: SAPIO_CDS4920, SAPIO_CDS6549, SAPIO_CDS8657, SAPIO_CDS9492.
  3-Ketopimeloyl-[acp] methyl ester <=> 3-Hydroxypimeloyl-[acp] methyl ester. 3-Ketopimeloyl-[acp] methyl ester + NADPH + H+ <=> 3-Hydroxypimeloyl-[acp] methyl ester + NADP+ (R10120, EC 1.1.1.100). Catalysed by 3-oxoacyl-[acyl-carrier protein] reductase: SAPIO_CDS4920, SAPIO_CDS6549, SAPIO_CDS8657, SAPIO_CDS9492.
  2-Methoxy-6-all-trans-polyprenyl-1,4-benzoquinol <=> 5-Methoxy-2-methyl-3-(all-trans-polyprenyl)benzene-1,4-diol. S-Adenosyl-L-methionine + 2-Methoxy-6-all-trans-polyprenyl-1,4-benzoquinol <=> S-Adenosyl-L-homocysteine + 5-Methoxy-2-methyl-3-(all-trans-polyprenyl)benzene-1,4-diol (R09737, EC 2.1.1.201). Catalysed by 2-methoxy-6-polyprenyl-1,4-benzoquinol methylase: SAPIO_CDS8217.
  5-Methoxy-2-methyl-3-(all-trans-polyprenyl)benzene-1,4-diol <=> 3-Demethylubiquinol. 5-Methoxy-2-methyl-3-(all-trans-polyprenyl)benzene-1,4-diol + Reduced acceptor + Oxygen <=> 3-Demethylubiquinol + Acceptor + H2O (R12067, EC 1.14.99.60). Catalysed by 3-demethoxyubiquinol 3-hydroxylase: SAPIO_CDS10847.
